iNS937 (AdrianoSilva19/Lipid_GEM): Polyamine metabolism
Organism: an organism or community that the file does not name
6 reactions and 4 genes.

reaction | equation | compartment | EC | gene rule | PMID
4-Aminobutyraldehyde:NAD+ oxidoreductase | 4-Aminobutanal + H2O + NADP+ → 4-Aminobutanoate + 2 H+ + NADPH | mitochondrion | 1.2.1, 1.2.1.3 | evm.model.NODE_13267_length_38606_cov_34.764957.8 | -
agmatine deiminase, nucleus | Agmatine + H+ + H2O → N-carbamoylputrescine + Ammonium | nucleus | 3.5.3.12 | NSV4U007454.m.25632 | -
arginine decarboxylase, mitochondrial | L-Arginine + H+ → Agmatine + CO2 | mitochondrion | - | NSV4U000484.m.14863 | -
agmatine deiminase, mitochondria | Agmatine + H+ + H2O → N-carbamoylputrescine + Ammonium | mitochondrion | 3.5.3.12 | NSV4U007454.m.25632 | -
ornithine decarboxylase | H+ + L-Ornithine → CO2 + Putrescine | cytoplasm | - | evm.model.NODE_16671_length_8671_cov_46.843731.2 | -
ornithine decarboxylase, chloroplast | H+ + L-Ornithine → CO2 + Putrescine | H | 4.1.1.17 | evm.model.NODE_16671_length_8671_cov_46.843731.2 | -

Genes: evm.model.NODE_13267_length_38606_cov_34.764957.8, NSV4U007454.m.25632, NSV4U000484.m.14863, evm.model.NODE_16671_length_8671_cov_46.843731.2